One subsystem of Saccharomyces cerevisiae-M-839.6428285154686 (SandraCastilloPriego/CarveFungi), a genome-scale metabolic model of Saccharomyces cerevisiae: 45 reactions and 39 genes.
The model file names no subsystems; reactions are grouped by the subsystem or pathway that their identifiers have in BiGG, VMH, KEGG or MetaCyc, so a group may be only a fragment of its pathway.

reaction | equation | compartment | EC | gene rule | PMID
5-phosphoribosylamine:diphosphate phospho-D-ribosyltransferase (glutamate-amidating) (2.4.2.14) | L-glutamine zwitterion + water + 5-O-phosphonato-alpha-D-ribofuranosyl diphosphate(5-) => L-glutamate + diphosphate(3-) + 5-phospho-beta-D-ribosylaminium(1-) | cytosol | 2.4.2.14 | NP_014029.1 | -
ATP:sulfate adenylyltransferase (2.7.7.4) | ATP(4-) + H+ + sulfate <=> 5'-adenylyl sulfate(2-) + diphosphate(3-) | cytosol | 2.7.7.4 | NP_012543.3 | -
ATP:adenylylsulfate 3'-phosphotransferase (2.7.1.25) | 5'-adenylyl sulfate(2-) + ATP(4-) => ADP(3-) + H+ + 3'-phosphonato-5'-adenylyl sulfate(4-) | cytosol | 2.7.1.25 | - | -
2'-Deoxyadenosine 5'-diphosphate:oxidized-thioredoxin 2'-oxidoreductase (1.17.4.1) | ADP(3-) + 2 H+ + reduced thioredoxin => dADP(3-) + water + oxidized thioredoxin | cytosol | 1.17.4.1 | NP_012198.3 or NP_010993.1 | -
dATP:pyruvate 2-O-phosphotransferase (2.7.1.40) | dADP(3-) + H+ + phosphonatoenolpyruvate => dATP(4-) + pyruvate | cytosol | 2.7.1.40 | NP_014992.3 or NP_009362.1 | -
ATP:dADP phosphotransferase (2.7.4.6) | ATP(4-) + dADP(3-) => ADP(3-) + dATP(4-) | cytosol | 2.7.4.6 | NP_012856.1 | -
ATP:adenosine 5'-phosphotransferase (2.7.1.20|2.7.1.74) | adenosine + ATP(4-) <=> ADP(3-) + AMP(2-) + H+ | cytosol | 2.7.1.20, 2.7.1.74 | NP_012639.1 | -
ATP:ADP phosphotransferase (2.7.4.6) | ADP(3-) [cytosol] + ATP(4-) [mitochondrion] + H+ [mitochondrion] => ADP(3-) [mitochondrion] + ATP(4-) [cytosol] + H+ [mitochondrion] | several | 2.7.4.6 | NP_012856.1 | -
ATP:AMP phosphotransferase (2.7.4.3) | AMP(2-) + ATP(4-) => 2 ADP(3-) | cytosol | 2.7.4.3 | NP_011097.3 or NP_010115.1 or NP_012603.1 or NP_010512.1 | -
ADP phosphohydrolase (3.6.1.5) | ADP(3-) + water => AMP(2-) + H+ + hydrogenphosphate | cytosol | 3.6.1.5 | - | -
AMP aminohydrolase (3.5.4.6|3.5.4.17) | AMP(2-) + H+ + water => ammonium + IMP(2-) | cytosol | 3.5.4.6, 3.5.4.17 | NP_009843.3 or NP_013677.1 | -
IMP:NAD+ oxidoreductase (1.1.1.205) | water + IMP(2-) + NAD(1-) => H+ + NADH(2-) + 5'-xanthylate(2-) | cytosol | 1.1.1.205 | NP_013656.1 or NP_013536.3 or NP_012088.3 | -
Xanthosine-5'-phosphate:ammonia ligase (AMP-forming) (6.3.5.2) | ATP(4-) + ammonium + 5'-xanthylate(2-) => AMP(2-) + GMP(2-) + 2 H+ + diphosphate(3-) | cytosol | 6.3.5.2 | NP_013944.1 | -
N6-(1.2-dicarboxyethyl)AMP AMP-lyase (fumarate-forming) (4.3.2.2) | N(6)-(1,2-dicarboxylatoethyl)-AMP(4-) <=> AMP(2-) + fumarate(2-) | cytosol | 4.3.2.2 | NP_013463.1 | -
1-(5'-Phosphoribosyl)-5-amino-4-(N-succinocarboxamide)-imidazole AMP-lyase (4.3.2.2) | (S)-2-[5-Amino-1-(5-phospho-D-ribosyl)imidazole-4-carboxamido]succinate <=> 5-amino-1-(5-phospho-D-ribosyl)imidazole-4-carboxamide(2-) + fumarate(2-) | cytosol | 4.3.2.2 | NP_013463.1 | -
10-Formyltetrahydrofolate:5'-phosphoribosyl-5-amino-4-imidazolecarboxamide formyltransferase (2.1.2.3) | 10-formyltetrahydrofolate(2-) + 5-amino-1-(5-phospho-D-ribosyl)imidazole-4-carboxamide(2-) <=> 5-formamido-1-(5-phospho-D-ribosyl)imidazole-4-carboxamide(2-) + (6S)-5,6,7,8-tetrahydrofolate | cytosol | 2.1.2.3 | NP_013839.1 or NP_013128.1 | -
IMP 1,2-hydrolase (decyclizing) (2.1.2.3|3.5.4.10) | 5-formamido-1-(5-phospho-D-ribosyl)imidazole-4-carboxamide(2-) <=> water + IMP(2-) | cytosol | 3.5.4.10 | NP_013839.1 or NP_013128.1 | -
inosine 5'-monophosphate phosphohydrolase (3.1.3.5) | water + IMP(2-) => inosine + hydrogenphosphate | cytosol | 3.1.3.5, 3.1.3.99 | NP_013652.1 | -
IMP:L-aspartate ligase (GDP-forming) (6.3.4.4) | L-aspartate + GTP(4-) + IMP(2-) => N(6)-(1,2-dicarboxylatoethyl)-AMP(4-) + GDP(3-) + 2 H+ + hydrogenphosphate | cytosol | 6.3.4.4 | NP_014179.1 | -
2'-Deoxyguanosine 5'-diphosphate:oxidized-thioredoxin 2'-oxidoreductase (1.17.4.1) | GDP(3-) + 2 H+ + reduced thioredoxin => dGDP(3-) + water + oxidized thioredoxin | cytosol | 1.17.4.1 | NP_012198.3 or NP_010993.1 | -
dGTP:pyruvate 2-O-phosphotransferase (2.7.1.40) | dGDP(3-) + H+ + phosphonatoenolpyruvate => dGTP(4-) + pyruvate | cytosol | 2.7.1.40 | NP_014992.3 or NP_009362.1 | -
ATP:dGDP phosphotransferase (2.7.4.6) | ATP(4-) + dGDP(3-) => ADP(3-) + dGTP(4-) | cytosol | 2.7.4.6 | NP_012856.1 | -
GDP phosphohydrolase (3.6.1.5|3.6.1.6|3.6.1.42) | dGDP(3-) + water => dGMP(2-) + H+ + hydrogenphosphate | cytosol | 3.6.1.5, 3.6.1.6, 3.6.1.42 | NP_010872.1 | -
ATP:dGMP phosphotransferase (2.7.4.8|2.7.4.12) | ATP(4-) + dGMP(2-) => ADP(3-) + dGDP(3-) | cytosol | 2.7.4.8, 2.7.4.12 | NP_010742.1 | -
GTP:pyruvate 2-O-phosphotransferase (2.7.1.40) | GDP(3-) + H+ + phosphonatoenolpyruvate => GTP(4-) + pyruvate | cytosol | 2.7.1.40 | NP_014992.3 or NP_009362.1 | -
ATP:GDP phosphotransferase (2.7.4.6) | ATP(4-) + GDP(3-) => ADP(3-) + GTP(4-) | cytosol | 2.7.4.6 | NP_012856.1 | -
ATP:GMP phosphotransferase (2.7.4.8) | ATP(4-) + GMP(2-) => ADP(3-) + GDP(3-) | cytosol | 2.7.4.8 | NP_010742.1 | -
Xanthosine-5'-phosphate:L-glutamine amido-ligase (AMP-forming) (6.3.5.2) | ATP(4-) + L-glutamine zwitterion + water + 5'-xanthylate(2-) => AMP(2-) + L-glutamate + GMP(2-) + 2 H+ + diphosphate(3-) | cytosol | 6.3.5.2 | NP_013944.1 | -
ATP:dAMP phosphotransferase (2.7.4.3|2.7.4.11) | ATP(4-) + dAMP(2-) => ADP(3-) + dADP(3-) | cytosol | 2.7.4.3, 2.7.4.11 | NP_011097.3 or NP_010115.1 or NP_012603.1 or NP_010512.1 | -
ATP:IDP phosphotransferase (2.7.4.6) | ATP(4-) + IDP(3-) => ADP(3-) + ITP(4-) | cytosol | 2.7.4.6 | NP_012856.1 | -
ITP phosphohydrolase (3.6.1.5) | water + ITP(4-) => H+ + IDP(3-) + hydrogenphosphate | cytosol | 3.6.1.5 | - | -
APS:ATP adenylyltransferase (2.7.7.53) | 5'-adenylyl sulfate(2-) + ATP(4-) => P(1),P(4)-bis(5'-adenosyl) tetraphosphate(4-) + sulfate | cytosol | 2.7.7.53 | NP_011389.3 or NP_010819.1 | -
ADP:ATP adenylyltransferase (2.7.7.53) | P(1),P(4)-bis(5'-adenosyl) tetraphosphate(4-) + hydrogenphosphate => ADP(3-) + ATP(4-) + H+ | cytosol | 2.7.7.53 | NP_011389.3 or NP_010819.1 | -
1-(5-phospho-D-ribosyl)-5-amino-4-imidazolecarboxylate carboxy-lyase (4.1.1.21) | 5-amino-1-(5-phosphonato-D-ribosyl)imidazol-3-ium + ATP(4-) + carbon dioxide + water => 5-amino-1-(5-phosphonato-D-ribosyl)imidazolium-4-carboxylate(2-) + ADP(3-) + 2 H+ + hydrogenphosphate | cytosol | 4.1.1.21 | NP_014771.3 | -
phosphoribosylaminoimidazole carboxylase (4.1.1.21) | 5-amino-1-(5-phosphonato-D-ribosyl)imidazol-3-ium + carbon dioxide <=> 5-amino-1-(5-phosphonato-D-ribosyl)imidazolium-4-carboxylate(2-) + H+ | cytosol | 4.1.1.21 | NP_014771.3 | -
1-(5-Phosphoribosyl)-5-amino-4-carboxyimidazole:L-aspartate ligase (ADP-forming) (6.3.2.6) | 5-amino-1-(5-phosphonato-D-ribosyl)imidazolium-4-carboxylate(2-) + L-aspartate + ATP(4-) => (S)-2-[5-Amino-1-(5-phospho-D-ribosyl)imidazole-4-carboxamido]succinate + ADP(3-) + 2 H+ + hydrogenphosphate | cytosol | 6.3.2.6 | NP_009409.1 | -
ATP diphosphate-lyase (cyclizing; 3'.5'-cyclic-AMP-forming) (4.6.1.1) | ATP(4-) => 3',5'-cyclic AMP(1-) + diphosphate(3-) | cytosol | 4.6.1.1 | - | -
adenosine 3'.5'-phosphate 5'-nucleotidohydrolase (3.1.4.17|3.1.4.53) | 3',5'-cyclic AMP(1-) + water => AMP(2-) + H+ | cytosol | 3.1.4.17, 3.1.4.53 | NP_015005.1 | -
phosphoribosylformylglycinamidine cyclo-ligase (6.3.3.1) | ATP(4-) + 2-formamido-N(1)-(5-phospho-D-ribosyl)acetamidine => ADP(3-) + 5-amino-1-(5-phosphonato-D-ribosyl)imidazol-3-ium + 2 H+ + hydrogenphosphate | cytosol | 6.3.3.1 | NP_011561.3 | -
5-Phospho-D-ribosylamine:glycine ligase (ADP-forming) (6.3.4.13) | ATP(4-) + glycine zwitterion + 5-phospho-beta-D-ribosylaminium(1-) => ADP(3-) + N(1)-(5-phospho-D-ribosyl)glycinamide(1-) + H+ + hydrogenphosphate | cytosol | 6.3.4.13 | NP_011561.3 | -
10-formyltetrahydrofolate:5'-phosphoribosylglycinamide formyltransferase (2.1.2.2) | 10-formyltetrahydrofolate(2-) + N(1)-(5-phospho-D-ribosyl)glycinamide(1-) => N(2)-formyl-N(1)-(5-phospho-D-ribosyl)glycinamide(2-) + H+ + (6S)-5,6,7,8-tetrahydrofolate | cytosol | 2.1.2.2 | NP_010696.3 | -
5'-Phosphoribosylformylglycinamide:L-glutamine amido-ligase (ADP-forming) (6.3.5.3) | ATP(4-) + N(2)-formyl-N(1)-(5-phospho-D-ribosyl)glycinamide(2-) + L-glutamine zwitterion + water => ADP(3-) + 2-formamido-N(1)-(5-phospho-D-ribosyl)acetamidine + L-glutamate + hydrogenphosphate | cytosol | 6.3.5.3 | NP_011575.1 | -
P1.P4-bis(5'-adenosyl)-tetraphosphate nucleotidebisphosphohydrolase (3.6.1.41) | P(1),P(4)-bis(5'-adenosyl) tetraphosphate(4-) + water => 2 ADP(3-) + 2 H+ | cytosol | 3.6.1.41, 3.6.1.29 | NP_014182.1 | -
AMP:diphosphate phospho-D-ribosyltransferase (2.4.2.7|2.4.2.8) | adenine + 5-O-phosphonato-alpha-D-ribofuranosyl diphosphate(5-) => AMP(2-) + diphosphate(3-) | cytosol | 2.4.2.7, 2.4.2.8 | NP_010687.3 or NP_012667.1 or NP_013690.1 or NP_010729.3 | -
Adenosine aminohydrolase (3.5.4.4) | adenosine + water + H+ => inosine + ammonium | cytosol | 3.5.4.4 | NP_014258.1 | -

Genes: NP_013656.1, NP_013536.3, NP_012088.3, NP_012198.3, NP_010993.1, NP_010696.3, NP_013839.1, NP_013128.1, NP_014029.1, NP_010687.3, NP_012667.1, NP_013690.1, NP_010729.3, NP_012639.1, NP_014992.3, NP_009362.1, NP_011097.3, NP_010115.1, NP_012603.1, NP_010512.1, NP_012856.1, NP_010742.1, NP_012543.3, NP_011389.3, NP_010819.1, NP_013652.1, NP_015005.1, NP_014258.1, NP_009843.3, NP_013677.1, NP_014182.1, NP_010872.1, NP_014771.3, NP_013463.1, NP_009409.1, NP_011561.3, NP_014179.1, NP_013944.1, NP_011575.1

Subsystem: Purine metabolism